AAA044O16 (celawson87/reverseEcology): Transport
Organism: an organism or community that the file does not name
36 reactions and 67 genes.
The model file names no subsystems; reactions are grouped by the subsystem or pathway that their identifiers have in BiGG, VMH, KEGG or MetaCyc, so a group may be only a fragment of its pathway.

reaction | equation | compartment | EC | gene rule | PMID
L-Valine-ABC transport | L-Valine [extracellular] + H2O [cytosol] + ATP [cytosol] => Phosphate [cytosol] + H+ [cytosol] + ADP [cytosol] + L-Valine [cytosol] | several | 3.6.3.22 | (AAA044O16_CDS_2339 or AAA044O16_CDS_1424) or (AAA044O16_CDS_1426 or AAA044O16_CDS_1661) or (AAA044O16_CDS_1663 or AAA044O16_CDS_1428 or AAA044O16_CDS_2337 or AAA044O16_CDS_2049) or (AAA044O16_CDS_2336 or AAA044O16_CDS_1662 or AAA044O16_CDS_1425) or (AAA044O16_CDS_2050 or AAA044O16_CDS_1664 or AAA044O16_CDS_2338 or AAA044O16_CDS_1427) | -
magnesium transport in/out via permease (no H+) | Mg [cytosol] <=> Mg [extracellular] | several | 1.A.35.-.- | AAA044O16_CDS_2304 | -
NAD(P) transhydrogenase | NADP [cytosol] + 2 H+ [extracellular] + NADH [cytosol] <=> 2 H+ [cytosol] + NADPH [cytosol] + NAD [cytosol] | several | 1.6.1.1 | AAA044O16_CDS_1864 and (AAA044O16_CDS_1865 or AAA044O16_CDS_1866) | -
Vitamin ABC transport | H2O [cytosol] + ATP [cytosol] + Vitamin B12 [extracellular] => Phosphate [cytosol] + H+ [cytosol] + ADP [cytosol] + Vitamin B12 [cytosol] | several | - | unknown genes and AAA044O16_CDS_1981 | -
Orthophosphate-ABC transport | H2O [cytosol] + ATP [cytosol] + Phosphate [extracellular] <=> 2 Phosphate [cytosol] + H+ [cytosol] + ADP [cytosol] | several | 3.6.3.27, 3.A.1.7.-, 7.3.2.1 | AAA044O16_CDS_1591 and AAA044O16_CDS_1589 and AAA044O16_CDS_1590 and (AAA044O16_CDS_1592 or AAA044O16_CDS_2000) | -
cytochrome oxidase bd (menaquinol-8: 2 protons) | 2 H+ [cytosol] + 0.5 O2 [cytosol] + Menaquinol 8 [cytosol] => H2O [cytosol] + Menaquinone 8 [cytosol] + 2 H+ [extracellular] | several | - | (AAA044O16_CDS_2441 or AAA044O16_CDS_2678) or AAA044O16_CDS_2679 | -
NADH dehydrogenase (ubiquinone-8 & 3.5 protons) | 4.5 H+ [cytosol] + Ubiquinone-8 [cytosol] + NADH [cytosol] <=> Ubiquinol-8 [cytosol] + 3.5 H+ [extracellular] + NAD [cytosol] | several | 1.6.5.3 | AAA044O16_CDS_2376 and AAA044O16_CDS_2377 and AAA044O16_CDS_2375 and AAA044O16_CDS_2379 and unknown gene and AAA044O16_CDS_2373 and unknown gene and AAA044O16_CDS_2374 and unknown gene and AAA044O16_CDS_2378 and unknown genes | -
Spermidine-ABC transport | H2O [cytosol] + ATP [cytosol] + Spermidine [extracellular] => Spermidine [cytosol] + H+ [cytosol] + Phosphate [cytosol] + ADP [cytosol] | several | 3.6.3.31 | AAA044O16_CDS_2537 and (AAA044O16_CDS_1573 or AAA044O16_CDS_1551) and AAA044O16_CDS_2538 and AAA044O16_CDS_1548 and AAA044O16_CDS_1549 and AAA044O16_CDS_1550 and AAA044O16_CDS_2539 | -
sn-Glycerol ABC transport | H2O [cytosol] + ATP [cytosol] + Glycerol-3-phosphate [extracellular] => Phosphate [cytosol] + H+ [cytosol] + ADP [cytosol] + Glycerol-3-phosphate [cytosol] | several | 3.6.3.20, 7.6.2.j | AAA044O16_CDS_1635 | -
potassium transport out via proton antiport | H+ [extracellular] + K+ [cytosol] <=> H+ [cytosol] + K+ [extracellular] | several | 2.A.37.-.- | AAA044O16_CDS_2620 or AAA044O16_CDS_2619 | -
cytochrome oxidase bo3 (ubiquinol-8: 2.5 protons) | 2.5 H+ [cytosol] + Ubiquinol-8 [cytosol] + 0.5 O2 [cytosol] => H2O [cytosol] + 2.5 H+ [extracellular] + Ubiquinone-8 [cytosol] | several | - | unknown genes and AAA044O16_CDS_2679 and (AAA044O16_CDS_2441 or AAA044O16_CDS_2678) and unknown gene | -
cytochrome-c oxidase (H+/e- = 2) | 6 H+ [cytosol] + 2 Cytochrome c2+ [cytosol] + 0.5 O2 [cytosol] <=> H2O [cytosol] + 4 H+ [extracellular] + 2 Cytochrome c3+ [cytosol] | several | 1.9.3.1 | unknown gene and AAA044O16_CDS_2681 and (AAA044O16_CDS_2126 or AAA044O16_CDS_2675) and (AAA044O16_CDS_2674 or AAA044O16_CDS_2127) | -
maltohexaose transport via ABC system | H2O [cytosol] + ATP [cytosol] + Maltohexaose [extracellular] => Phosphate [cytosol] + H+ [cytosol] + ADP [cytosol] + Maltohexaose [cytosol] | several | - | AAA044O16_CDS_2699 or AAA044O16_CDS_2223 or AAA044O16_CDS_2224 | -
L-Isoleucine-ABC transport | H2O [cytosol] + ATP [cytosol] + L-Isoleucine [extracellular] => Phosphate [cytosol] + H+ [cytosol] + ADP [cytosol] + L-Isoleucine [cytosol] | several | 3.6.3.22 | (AAA044O16_CDS_2339 or AAA044O16_CDS_1424) or (AAA044O16_CDS_1426 or AAA044O16_CDS_1661) or (AAA044O16_CDS_1663 or AAA044O16_CDS_1428 or AAA044O16_CDS_2337 or AAA044O16_CDS_2049) or (AAA044O16_CDS_2050 or AAA044O16_CDS_1664 or AAA044O16_CDS_2338 or AAA044O16_CDS_1427) or (AAA044O16_CDS_2336 or AAA044O16_CDS_1662 or AAA044O16_CDS_1425) | -
Ammonia transport via diffusion | NH3 [extracellular] <=> NH3 [cytosol] | several | - | AAA044O16_CDS_2594 or AAA044O16_CDS_1586 | -
L-Leucine-ABC transport | H2O [cytosol] + ATP [cytosol] + L-Leucine [extracellular] => Phosphate [cytosol] + H+ [cytosol] + ADP [cytosol] + L-Leucine [cytosol] | several | 3.6.3.22 | (AAA044O16_CDS_2339 or AAA044O16_CDS_1424) or (AAA044O16_CDS_1426 or AAA044O16_CDS_1661) or (AAA044O16_CDS_1663 or AAA044O16_CDS_1428 or AAA044O16_CDS_2337 or AAA044O16_CDS_2049) or (AAA044O16_CDS_2050 or AAA044O16_CDS_1664 or AAA044O16_CDS_2338 or AAA044O16_CDS_1427) or (AAA044O16_CDS_2336 or AAA044O16_CDS_1662 or AAA044O16_CDS_1425) | -
Hypoxanthine ion-coupled transport | HYXN [extracellular] + H+ [extracellular] <=> H+ [cytosol] + HYXN [cytosol] | several | - | AAA044O16_CDS_1522 | -
Potassium uptake | K+ [extracellular] <=> K+ [cytosol] | several | 1.A.1.-.- | AAA044O16_CDS_1598 | -
cadmium transport out via ABC system | H2O [cytosol] + ATP [cytosol] + Cd2+ [cytosol] => Phosphate [cytosol] + H+ [cytosol] + ADP [cytosol] + Cd2+ [extracellular] | several | 3.6.3.3, 3.6.3.46, 3.A.3.-.- | AAA044O16_CDS_1970 or AAA044O16_CDS_2145 | -
Maltotriose transport via ABC system | H2O [cytosol] + ATP [cytosol] + Amylotriose [extracellular] => Phosphate [cytosol] + H+ [cytosol] + ADP [cytosol] + Amylotriose [cytosol] | several | 3.6.3.18 | AAA044O16_CDS_2223 and AAA044O16_CDS_2699 and unknown gene and AAA044O16_CDS_2224 | -
cytosine transport in via proton symport | Cytosine [extracellular] + H+ [extracellular] <=> H+ [cytosol] + Cytosine [cytosol] | several | - | AAA044O16_CDS_2651 | -
Nickel-ABC transport | Ni2+ [extracellular] + H2O [cytosol] + ATP [cytosol] => Phosphate [cytosol] + Ni2+ [cytosol] + ADP [cytosol] + H+ [cytosol] | several | 3.6.3.24, 7.2.2.i | AAA044O16_CDS_2123 | -
Mercury (Hg+2) ABC transporter | H2O [cytosol] + ATP [cytosol] + Hg2+ [cytosol] => Phosphate [cytosol] + H+ [cytosol] + ADP [cytosol] + Hg2+ [extracellular] | several | - | AAA044O16_CDS_1970 or AAA044O16_CDS_2145 | -
Cob(1)alamin transport via ABC system | H2O [cytosol] + ATP [cytosol] + Cbl [extracellular] => Phosphate [cytosol] + H+ [cytosol] + ADP [cytosol] + Cbl [cytosol] | several | 3.6.3.33 | unknown genes and AAA044O16_CDS_1981 | -
Thiamine transport in via proton symport | H+ [extracellular] + Thiamin [extracellular] <=> H+ [cytosol] + Thiamin [cytosol] | several | - | AAA044O16_CDS_2651 | -
Proton sodium antiport | Na+ [extracellular] + H+ [cytosol] <=> H+ [extracellular] + Na+ [cytosol] | several | - | AAA044O16_CDS_2652 | -
Uracil ion-coupled transport | H+ [extracellular] + Uracil [extracellular] <=> Uracil [cytosol] + H+ [cytosol] | several | 2.A.40.-.- | AAA044O16_CDS_2643 or AAA044O16_CDS_2651 | -
D-Xylose-ABC transport | H2O [cytosol] + ATP [cytosol] + Xylose [extracellular] => Phosphate [cytosol] + H+ [cytosol] + ADP [cytosol] + Xylose [cytosol] | several | - | AAA044O16_CDS_1895 and AAA044O16_CDS_1896 and AAA044O16_CDS_1894 | -
Lead (Pb+2) ABC transporter | H2O [cytosol] + ATP [cytosol] + Pb [cytosol] => Phosphate [cytosol] + Pb [extracellular] + H+ [cytosol] + ADP [cytosol] | several | - | AAA044O16_CDS_1970 or AAA044O16_CDS_2145 | -
cobalt transport in/out via permease (no H+) | Co2+ [cytosol] <=> Co2+ [extracellular] | several | - | AAA044O16_CDS_2304 | -
Maltose-ABC transport | H2O [cytosol] + ATP [cytosol] + Maltose [extracellular] => Phosphate [cytosol] + H+ [cytosol] + ADP [cytosol] + Maltose [cytosol] | several | 3.6.3.18, 3.6.3.19, 3.A.1.1.- | AAA044O16_CDS_2223 and AAA044O16_CDS_2699 and AAA044O16_CDS_2224 | -
Putrescine-ABC transport | H2O [cytosol] + Putrescine [extracellular] + ATP [cytosol] => Phosphate [cytosol] + H+ [cytosol] + Putrescine [cytosol] + ADP [cytosol] | several | 3.6.3.31 | AAA044O16_CDS_2537 and (AAA044O16_CDS_1573 or AAA044O16_CDS_1551) and AAA044O16_CDS_2538 and AAA044O16_CDS_1548 and AAA044O16_CDS_1549 and AAA044O16_CDS_1550 and AAA044O16_CDS_2539 | -
Cobalamin uptake in via ABC transport | Vitamin B12r [extracellular] + H2O [cytosol] + ATP [cytosol] => Phosphate [cytosol] + H+ [cytosol] + Vitamin B12r [cytosol] + ADP [cytosol] | several | 3.6.3.33 | unknown genes and AAA044O16_CDS_1981 | -
allantoin transport in via proton symport | Allantoin [extracellular] + H+ [extracellular] <=> H+ [cytosol] + Allantoin [cytosol] | several | - | AAA044O16_CDS_2651 | -
Copper transport via ABC system | Cu2+ [extracellular] + H2O [cytosol] + ATP [cytosol] => Cu2+ [cytosol] + H+ [cytosol] + Phosphate [cytosol] + ADP [cytosol] | several | - | AAA044O16_CDS_1970 or AAA044O16_CDS_2145 | -
Copper export via ATPase | Cu2+ [cytosol] + H2O [cytosol] + ATP [cytosol] => H+ [cytosol] + Phosphate [cytosol] + Cu2+ [extracellular] + ADP [cytosol] | several | 3.6.3.-, 3.6.3.4, 3.A.3.-.- | AAA044O16_CDS_1970 or AAA044O16_CDS_2145 | -

Genes: AAA044O16_CDS_2339, AAA044O16_CDS_1424, AAA044O16_CDS_1426, AAA044O16_CDS_1661, AAA044O16_CDS_1663, AAA044O16_CDS_1428, AAA044O16_CDS_2337, AAA044O16_CDS_2049, AAA044O16_CDS_2336, AAA044O16_CDS_1662, AAA044O16_CDS_1425, AAA044O16_CDS_2050, AAA044O16_CDS_1664, AAA044O16_CDS_2338, AAA044O16_CDS_1427, AAA044O16_CDS_2304, AAA044O16_CDS_1864, AAA044O16_CDS_1865, AAA044O16_CDS_1866, AAA044O16_CDS_1981, AAA044O16_CDS_1591, AAA044O16_CDS_1589, AAA044O16_CDS_1590, AAA044O16_CDS_1592, AAA044O16_CDS_2000, AAA044O16_CDS_2441, AAA044O16_CDS_2678, AAA044O16_CDS_2679, AAA044O16_CDS_2376, AAA044O16_CDS_2377, AAA044O16_CDS_2375, AAA044O16_CDS_2379, AAA044O16_CDS_2373, AAA044O16_CDS_2374, AAA044O16_CDS_2378, AAA044O16_CDS_2537, AAA044O16_CDS_1573, AAA044O16_CDS_1551, AAA044O16_CDS_2538, AAA044O16_CDS_1548, AAA044O16_CDS_1549, AAA044O16_CDS_1550, AAA044O16_CDS_2539, AAA044O16_CDS_1635, AAA044O16_CDS_2620, AAA044O16_CDS_2619, AAA044O16_CDS_2681, AAA044O16_CDS_2126, AAA044O16_CDS_2675, AAA044O16_CDS_2674, AAA044O16_CDS_2127, AAA044O16_CDS_2699, AAA044O16_CDS_2223, AAA044O16_CDS_2224, AAA044O16_CDS_2594, AAA044O16_CDS_1586, AAA044O16_CDS_1522, AAA044O16_CDS_1598, AAA044O16_CDS_1970, AAA044O16_CDS_2145, AAA044O16_CDS_2651, AAA044O16_CDS_2123, AAA044O16_CDS_2652, AAA044O16_CDS_2643, AAA044O16_CDS_1895, AAA044O16_CDS_1896, AAA044O16_CDS_1894